agita_genomic (mishakula-group/Dechloromonas_agitata_GSM): Transport (part 10 of 12)
Organism: an organism or community that the file does not name
1442 reactions and 843 genes.
The model file names no subsystems; reactions are grouped by the subsystem or pathway that their identifiers have in BiGG, VMH, KEGG or MetaCyc, so a group may be only a fragment of its pathway.

1046. 1 H(+) + 1 NADH(2-) + 1 pyruvate = 1 (R)-lactate + 1 NAD(+) (mcaps_LDH_Di_mcaps_c)
   0.01 mcaps_LDH_Di_mcaps_c upper bound [fraction_reaction] + H(+) [mcaps_c] + NADH(2-) [mcaps_c] + pyruvate [mcaps_c] -> (R)-lactate [mcaps_c] + NAD(+) [mcaps_c]
   Genes: mcaps_MCA0182

1047. Valine dehydrogenase (mcaps_VALDHr_mcaps_c)
   0.01 mcaps_VALDHr_mcaps_c upper bound [fraction_reaction] + H2O [mcaps_c] + NAD(+) [mcaps_c] + L-valine zwitterion [mcaps_c] -> 3-methyl-2-oxobutanoate [mcaps_c] + H(+) [mcaps_c] + NADH(2-) [mcaps_c] + Ammonium [mcaps_c]
   Genes: mcaps_MCA2344

1048. 5,10-methylenetetrahydrofolate reductase (NADH) (mcaps_MTHFR2_mcaps_c)
   0.01 mcaps_MTHFR2_mcaps_c upper bound [fraction_reaction] + 2 H(+) [mcaps_c] + (6R)-5,10-methylenetetrahydrofolate [mcaps_c] + NADH(2-) [mcaps_c] -> 5-methyltetrahydrofolate(2-) [mcaps_c] + NAD(+) [mcaps_c]
   Genes: mcaps_MCA0137

1049. Nitrite Reductase (NADH) (mcaps_NTRIR2x_mcaps_c)
   0.01 mcaps_NTRIR2x_mcaps_c upper bound [fraction_reaction] + 5 H(+) [mcaps_c] + 3 NADH(2-) [mcaps_c] + nitrite [mcaps_c] -> 2 H2O [mcaps_c] + 3 NAD(+) [mcaps_c] + Ammonium [mcaps_c]
   Genes: mcaps_MCA0591 or mcaps_MCA0592

1050. Phenylpropanoate Dioxygenase (mcaps_PPPNDO_mcaps_c)
   3-phenylpropionate [mcaps_c] + 0.01 mcaps_PPPNDO_mcaps_c upper bound [fraction_reaction] + H(+) [mcaps_c] + NADH(2-) [mcaps_c] + dioxygen [mcaps_c] -> 3-(cis-5,6-dihydroxycyclohexa-1,3-dienyl)propanoate [mcaps_c] + NAD(+) [mcaps_c]
   Genes: mcaps_MCA0987

1051. soluble ammonia monooxygenase (mcaps_SAMMOi_mcaps_c)
   0.01 mcaps_SAMMOi_mcaps_c upper bound [fraction_reaction] + NADH(2-) [mcaps_c] + Ammonium [mcaps_c] + dioxygen [mcaps_c] -> H2O [mcaps_c] + hydroxylamine [mcaps_c] + NAD(+) [mcaps_c]
   Genes: mcaps_MCA1194 and mcaps_MCA1195 and mcaps_MCA1198 and mcaps_MCA1196 and mcaps_MCA1200 and mcaps_MCA1202 and mcaps_MCA1205

1052. Diffusion Hydroxylamine between Periplasm and Cytosol (mcaps_HAMtpp)
   0.01 mcaps_HAMtpp upper bound [fraction_reaction] + hydroxylamine [mcaps_p] <-> hydroxylamine [mcaps_c] + 0.01 mcaps_HAMtpp lower bound [fraction_reaction]

1053. 5,6,7,8-Tetrahydrofolate:NAD+ oxidoreductase (mcaps_THFOR1_mcaps_c)
   0.01 mcaps_THFOR1_mcaps_c upper bound [fraction_reaction] + folate [mcaps_c] + 2 H(+) [mcaps_c] + 2 NADH(2-) [mcaps_c] -> 2 NAD(+) [mcaps_c] + (6S)-5,6,7,8-tetrahydrofolate [mcaps_c]
   Genes: mcaps_MCA2729

1054. Fatty-acyl-ACP hydrolase (mcaps_FA180ACPHi_mcaps_c)
   0.01 mcaps_FA180ACPHi_mcaps_c upper bound [fraction_reaction] + H2O [mcaps_c] + Octadecanoyl-ACP (n-C18:0ACP) [mcaps_c] -> holo-[acylarrier protein] [mcaps_c] + H(+) [mcaps_c] + stearate [mcaps_c]

1055. Fatty acid CoA ligase octadecanoate (mcaps_FACOAL180_mcaps_c)
   0.01 mcaps_FACOAL180_mcaps_c upper bound [fraction_reaction] + ATP [mcaps_c] + CoA [mcaps_c] + stearate [mcaps_c] -> AMP [mcaps_c] + diphosphate(3-) [mcaps_c] + stearoyl-CoA(4-) [mcaps_c]
   Genes: mcaps_MCA1006 or mcaps_MCA1569

1056. Stearoyl-CoA desaturase (delta-9 desaturase) Changed cofactors to fdxrd/fdxox (mcaps_DES_9_Modified_mcaps_c)
   stearoyl-CoA(4-) [mcaps_c] + 0.01 mcaps_DES_9_Modified_mcaps_c upper bound [fraction_reaction] + 2 reduced ferredoxin [mcaps_c] + 1.5 dioxygen [mcaps_c] -> oleoyl-CoA(4-) [mcaps_c] + 2 oxidized ferredoxin [mcaps_c] + 3 H2O [mcaps_c]
   Genes: mcaps_MCA0170

1057. Pyruvate ferredoxin oxidoreductase (mcaps_POR_syn_mcaps_c)
   0.01 mcaps_POR_syn_mcaps_c upper bound [fraction_reaction] + CoA [mcaps_c] + 2 oxidized ferredoxin [mcaps_c] + 3 H(+) [mcaps_c] + pyruvate [mcaps_c] -> acetyl-CoA(4-) [mcaps_c] + CO(2) [mcaps_c] + 2 reduced ferredoxin [mcaps_c]
   Genes: mcaps_MCA0769

1058. Stearoyl-CoA desaturase (delta-9 desaturase) Changed cofactors to fdxrd/fdxox (mcaps_DESAT14_Modified_mcaps_c)
   2 reduced ferredoxin [mcaps_c] + Tetradecanoyl-CoA (n-C14:0CoA) [mcaps_c] + 0.01 mcaps_DESAT14_Modified_mcaps_c upper bound [fraction_reaction] + 1.5 dioxygen [mcaps_c] -> 2 oxidized ferredoxin [mcaps_c] + Tetradecenoyl-CoA (n-C14:1CoA) [mcaps_c] + 3 H2O [mcaps_c]

1059. Fatty-acid-CoA thioesterase (tetradecenoate) (mcaps_FACOAE141_mcaps_c)
   0.01 mcaps_FACOAE141_mcaps_c upper bound [fraction_reaction] + H2O [mcaps_c] + Tetradecenoyl-CoA (n-C14:1CoA) [mcaps_c] -> CoA [mcaps_c] + H(+) [mcaps_c] + ttdcea [mcaps_c]
   Genes: mcaps_MCA1401 or mcaps_MCA1006 or mcaps_MCA1569

1060. Fatty-acid-CoA thioesterase (octadecenoate) (mcaps_FACOAE181_mcaps_c)
   0.01 mcaps_FACOAE181_mcaps_c upper bound [fraction_reaction] + H2O [mcaps_c] + oleoyl-CoA(4-) [mcaps_c] -> CoA [mcaps_c] + H(+) [mcaps_c] + Octadecenoate (n-C18:1) [mcaps_c]
   Genes: mcaps_MCA1401

1061. Fatty-acid-CoA thioesterase (octadecanoate) (mcaps_FACOAE180_mcaps_c)
   0.01 mcaps_FACOAE180_mcaps_c upper bound [fraction_reaction] + H2O [mcaps_c] + stearoyl-CoA(4-) [mcaps_c] -> CoA [mcaps_c] + H(+) [mcaps_c] + stearate [mcaps_c]
   Genes: mcaps_MCA1401

1062. 5'-nucleotidase (XMP) (mcaps_NTD10_mcaps_c)
   0.01 mcaps_NTD10_mcaps_c upper bound [fraction_reaction] + H2O [mcaps_c] + 5'-xanthylate(2-) [mcaps_c] -> xanthosine [mcaps_c] + phosphate [mcaps_c]
   Genes: mcaps_MCA0448 or mcaps_MCA0827 or mcaps_MCA1322 or mcaps_MCA2418

1063. Uroporphyrinogen decarboxylase (uroporphyrinogen III) (mcaps_UPPDC1_mcaps_c)
   0.01 mcaps_UPPDC1_mcaps_c upper bound [fraction_reaction] + 4 H(+) [mcaps_c] + uroporphyrinogen III(8-) [mcaps_c] -> 4 CO(2) [mcaps_c] + coproporphyrinogen III(4-) [mcaps_c]
   Genes: mcaps_MCA0332

1064. Coproporphyrinogen oxidase (O2 required) (mcaps_CPPPGO_mcaps_c)
   coproporphyrinogen III(4-) [mcaps_c] + 0.01 mcaps_CPPPGO_mcaps_c upper bound [fraction_reaction] + 2 H(+) [mcaps_c] + dioxygen [mcaps_c] -> protoporphyrinogen(2-) [mcaps_c] + 2 CO(2) [mcaps_c] + 2 H2O [mcaps_c]
   Genes: mcaps_MCA2791 or mcaps_MCA0115 or mcaps_MCA3079

1065. Protoporphyrinogen oxidase (aerobic) (mcaps_PPPGO_mcaps_c)
   0.01 mcaps_PPPGO_mcaps_c upper bound [fraction_reaction] + 1.5 dioxygen [mcaps_c] + protoporphyrinogen(2-) [mcaps_c] -> 3 H2O [mcaps_c] + Protoporphyrin [mcaps_c]

1066. Ferrochelatase (mcaps_FCLT_mcaps_c)
   Protoporphyrin [mcaps_c] + 0.01 mcaps_FCLT_mcaps_c upper bound [fraction_reaction] + Fe(2+) [mcaps_c] -> 2 H(+) [mcaps_c] + heme b [mcaps_c]
   Genes: mcaps_MCA1671

1067. Protoheme transport via ABC system (periplasm) (mcaps_PHEMEabcpp)
   0.01 mcaps_PHEMEabcpp upper bound [fraction_reaction] + ATP [mcaps_c] + H2O [mcaps_c] + heme b [mcaps_c] -> heme b [mcaps_p] + ADP [mcaps_c] + H(+) [mcaps_c] + phosphate [mcaps_c]
   Genes: mcaps_MCA0952 and mcaps_MCA0953 and mcaps_MCA0954

1068. heme b transport via diffusion (extracellular to periplasm) (mcaps_PHEMEtex)
   heme b [mcaps_e] + 0.01 mcaps_PHEMEtex upper bound [fraction_reaction] <-> 0.01 mcaps_PHEMEtex lower bound [fraction_reaction] + heme b [mcaps_p]

1069. 2-Acetolactate pyruvate-lyase (carboxylating), chloroplast (mcaps_APLh_mcaps_c)
   2-Hydroxyethyl-ThPP [mcaps_c] + 0.01 mcaps_APLh_mcaps_c upper bound [fraction_reaction] + pyruvate [mcaps_c] -> 2-acetyllactate [mcaps_c] + Thiamine diphosphate [mcaps_c]
   Genes: mcaps_MCA1837 or mcaps_MCA2270 or mcaps_MCA2271

1070. Thiamin pyrophosphatase (mcaps_TDP_mcaps_c)
   0.01 mcaps_TDP_mcaps_c upper bound [fraction_reaction] + H2O [mcaps_c] + Thiamine diphosphate [mcaps_c] -> thiamine(1+) monophosphate(2-) [mcaps_c] + H(+) [mcaps_c] + phosphate [mcaps_c]
   Genes: mcaps_MCA1653

1071. Thiamine-phosphate kinase (mcaps_TMPK_mcaps_c)
   0.01 mcaps_TMPK_mcaps_c upper bound [fraction_reaction] + ATP [mcaps_c] + thiamine(1+) monophosphate(2-) [mcaps_c] -> ADP [mcaps_c] + Thiamine diphosphate [mcaps_c]
   Genes: mcaps_MCA1653

1072. Dihydrodipicolinate synthase (mcaps_DHDPS_mcaps_c)
   0.01 mcaps_DHDPS_mcaps_c upper bound [fraction_reaction] + L-aspartate 4-semialdehyde [mcaps_c] + pyruvate [mcaps_c] -> (4S)-4-hydroxy-2,3,4,5-tetrahydro-(2S)-dipicolinate [mcaps_c] + 2 H2O [mcaps_c] + H(+) [mcaps_c]
   Genes: mcaps_MCA0671

1073. Dihydrodipicolinate reductase (NADPH) (mcaps_DHDPRy_mcaps_c)
   (4S)-4-hydroxy-2,3,4,5-tetrahydro-(2S)-dipicolinate [mcaps_c] + 0.01 mcaps_DHDPRy_mcaps_c upper bound [fraction_reaction] + H(+) [mcaps_c] + NADPH [mcaps_c] -> (S)-2,3,4,5-tetrahydrodipicolinate(2-) [mcaps_c] + NADP(+) [mcaps_c]
   Genes: mcaps_MCA1854

1074. pyruvate demand (mcaps_DM_pyr_mcaps_c)
   0.01 mcaps_DM_pyr_mcaps_c upper bound [fraction_reaction] + pyruvate [mcaps_c] ->

1075. Pyruvate carboxylase (mcaps_PC_mcaps_c)
   0.01 mcaps_PC_mcaps_c upper bound [fraction_reaction] + ATP [mcaps_c] + bicarbonate [mcaps_c] + pyruvate [mcaps_c] -> ADP [mcaps_c] + H(+) [mcaps_c] + oxaloacetate [mcaps_c] + phosphate [mcaps_c]
   Genes: mcaps_MCA2479 or mcaps_MCA2480 or mcaps_MCA2481

1076. Oxaloacetate decarboxylase (mcaps_OAADC_mcaps_c)
   0.01 mcaps_OAADC_mcaps_c upper bound [fraction_reaction] + H(+) [mcaps_c] + oxaloacetate [mcaps_c] -> CO(2) [mcaps_c] + pyruvate [mcaps_c]
   Genes: mcaps_MCA2479 or mcaps_MCA2480 or mcaps_MCA2481

1077. Pyruvate formate lyase (mcaps_PFL_mcaps_c)
   0.01 mcaps_PFL_mcaps_c upper bound [fraction_reaction] + CoA [mcaps_c] + pyruvate [mcaps_c] -> acetyl-CoA(4-) [mcaps_c] + formate [mcaps_c]
   Genes: mcaps_MCA3000 or mcaps_MCA3001 or mcaps_MCA3002

1078. Acireductone dioxygenase (mcaps_ARD_1_mcaps_c)
   4-methylthio-2-oxobutanoate [mcaps_c] + 0.01 mcaps_ARD_1_mcaps_c upper bound [fraction_reaction] + formate [mcaps_c] + H(+) [mcaps_c] -> 1,2-dihydroxy-3-keto-5-methylthiopentene [mcaps_c] + dioxygen [mcaps_c]
   Genes: mcaps_MCA0798

1079. Acireductone dioxygenase, CO forming (mcaps_ACDO_mcaps_co_mcaps_c)
   0.01 mcaps_ACDO_mcaps_co_mcaps_c upper bound [fraction_reaction] + 1,2-dihydroxy-3-keto-5-methylthiopentene [mcaps_c] + dioxygen [mcaps_c] -> 3-(methylthio)propionate [mcaps_c] + carbon monoxide(1+) [mcaps_c] + formate [mcaps_c] + H(+) [mcaps_c]
   Genes: mcaps_MCA0798

1080. CO transporter via diffusion (mcaps_COt)
   carbon monoxide(1+) [mcaps_c] + 0.01 mcaps_COt upper bound [fraction_reaction] <-> carbon monoxide(1+) [mcaps_e] + 0.01 mcaps_COt lower bound [fraction_reaction]

1081. cytochrome aa3 terminal oxidase - Complex IV (mcaps_CYTAA3ipp)
   dioxygen [mcaps_c] + 0.01 mcaps_CYTAA3ipp upper bound [fraction_reaction] + 4 ferrocytochrome c [mcaps_p] + 8 H(+) [mcaps_c] -> 4 ferricytochrome c [mcaps_p] + 2 H2O [mcaps_c] + 4 H(+) [mcaps_p]
   Genes: ((mcaps_MCA0879 and mcaps_MCA0880) or (mcaps_MCA2396 and mcaps_MCA2397)) and mcaps_MCA0882 and mcaps_MCA0883

1082. Cytochrome c-555 (cL):cytochrome c-553(cH) oxidoreductase (mcaps_CyLCyHORpp)
   0.01 mcaps_CyLCyHORpp upper bound [fraction_reaction] + ferricytochrome c [mcaps_p] + ferrocytochrome c [mcaps_p] <-> 0.01 mcaps_CyLCyHORpp lower bound [fraction_reaction] + ferricytochrome c [mcaps_p] + ferrocytochrome c [mcaps_p]
   Genes: mcaps_MCA2618 and mcaps_MCA2405

1083. Cytochrome P460 - Hydroxylamine Dehydrogenase (mcaps_CYP460ipp)
   2 ferricytochrome c [mcaps_p] + 0.01 mcaps_CYP460ipp upper bound [fraction_reaction] + H2O [mcaps_p] + hydroxylamine [mcaps_p] -> 2 ferrocytochrome c [mcaps_p] + 5 H(+) [mcaps_p] + nitrite [mcaps_p]
   Genes: mcaps_MCA0524

1084. nitrite transport via diffusion (extracellular to periplasm) (mcaps_NO2tex)
   nitrite [mcaps_e] + 0.01 mcaps_NO2tex upper bound [fraction_reaction] <-> nitrite [mcaps_p] + 0.01 mcaps_NO2tex lower bound [fraction_reaction]

1085. Diffusion Hydroxylamine between Periplasm and Cytosol (mcaps_NO2tpp)
   0.01 mcaps_NO2tpp upper bound [fraction_reaction] + nitrite [mcaps_p] <-> 0.01 mcaps_NO2tpp lower bound [fraction_reaction] + nitrite [mcaps_c]

1086. Nitrite reductase (cytochrome; ammonia-forming) (mcaps_NITR_AMpp)
   nitrite [mcaps_c] + 6 ferrocytochrome c [mcaps_p] + 8 H(+) [mcaps_c] -> 6 ferricytochrome c [mcaps_p] + 2 H2O [mcaps_c] + Ammonium [mcaps_c]
   Genes: mcaps_MCA2059 Closed in the default model.

1087. Nitrite reductase (cytochrome; NO-forming) (mcaps_NITR_NOpp)
   ferrocytochrome c [mcaps_p] + 2 H(+) [mcaps_c] + nitrite [mcaps_c] -> nitric oxide [mcaps_c] + ferricytochrome c [mcaps_p] + H2O [mcaps_c]
   Genes: mcaps_MCA2059 Closed in the default model.

1088. Nitrate transport in via nitrite antiport (periplasm) (mcaps_NO3t7pp)
   0.01 mcaps_NO3t7pp upper bound [fraction_reaction] + nitrite [mcaps_c] + nitrate [mcaps_p] <-> 0.01 mcaps_NO3t7pp lower bound [fraction_reaction] + nitrite [mcaps_p] + nitrate [mcaps_c]
   Genes: mcaps_MCA0589 or mcaps_MCA0594

1089. Nitrate reductase (Ubiquinol-8) (mcaps_NO3R1)
   nitrate [mcaps_c] + 0.01 mcaps_NO3R1 upper bound [fraction_reaction] + Ubiquinol-8 [mcaps_im] -> H2O [mcaps_c] + nitrite [mcaps_c] + Ubiquinone-8 [mcaps_im]
   Genes: mcaps_MCA0590

1090. NTRIR2y (mcaps_NTRIR2y_mcaps_c)
   0.01 mcaps_NTRIR2y_mcaps_c upper bound [fraction_reaction] + 5 H(+) [mcaps_c] + 3 NADPH [mcaps_c] + nitrite [mcaps_c] -> 2 H2O [mcaps_c] + 3 NADP(+) [mcaps_c] + Ammonium [mcaps_c]
   Genes: mcaps_MCA0591 or mcaps_MCA0592

1091. methanol dehydrogenase (cytochrome c) (mcaps_MEOHDHipp)
   0.01 mcaps_MEOHDHipp upper bound [fraction_reaction] + 2 ferricytochrome c [mcaps_p] + methanol [mcaps_p] -> formaldehyde [mcaps_p] + 2 ferrocytochrome c [mcaps_p] + 2 H(+) [mcaps_p]
   Genes: ((mcaps_MCA0299 and mcaps_MCA0300 and mcaps_MCA1528 and mcaps_MCA1529 and mcaps_MCA1530 and mcaps_MCA1525 and mcaps_MCA1527) or (mcaps_MCA0779 and mcaps_MCA0780 and mcaps_MCA0786 and mcaps_MCA0787 and mcaps_MCA0788 and mcaps_MCA0783 and mcaps_MCA0785)) and mcaps_MCA0782 and mcaps_MCA0781 and (mcaps_MCA0789 or mcaps_MCA2381)

1092. formaldehyde transport via diffusion (extracellular to periplasm) (mcaps_FALDtex)
   formaldehyde [mcaps_e] + 0.01 mcaps_FALDtex upper bound [fraction_reaction] <-> formaldehyde [mcaps_p] + 0.01 mcaps_FALDtex lower bound [fraction_reaction]

1093. Diffusion Formaldehyde between Periplasm and Cytosol (mcaps_FALDtpp)
   0.01 mcaps_FALDtpp upper bound [fraction_reaction] + formaldehyde [mcaps_p] <-> 0.01 mcaps_FALDtpp lower bound [fraction_reaction] + formaldehyde [mcaps_c]

1094. dye-linked formaldehyde dehydrogenase (mcaps_FALDDHipp)
   formaldehyde [mcaps_c] + 0.01 mcaps_FALDDHipp upper bound [fraction_reaction] + H2O [mcaps_c] + Ubiquinone-8 [mcaps_im] -> formate [mcaps_c] + H(+) [mcaps_c] + Ubiquinol-8 [mcaps_im]
   Genes: mcaps_MCA2155

1095. 5,6,7,8-tetrahydromethanopterin hydro-lyase (mcaps_FAEi_mcaps_c)
   5,6,7,8-tetrahydromethanopterin(3-) [mcaps_c] + 0.01 mcaps_FAEi_mcaps_c upper bound [fraction_reaction] + formaldehyde [mcaps_c] -> 5,10-methylene-tetrahydromethanopterin [mcaps_c] + H2O [mcaps_c]
   Genes: mcaps_MCA2866

1096. 3-hexulose-6-phosphate synthase (mcaps_HPS_mcaps_c)
   0.01 mcaps_HPS_mcaps_c upper bound [fraction_reaction] + formaldehyde [mcaps_c] + D-ribulose 5-phosphate(2-) [mcaps_c] -> Arabino-3-hexulose-6-P [mcaps_c]
   Genes: mcaps_MCA2738 or mcaps_MCA3043 or mcaps_MCA3049

1097. 3-hexulose-6-phosphate isomerase (mcaps_AH6PI_mcaps_c)
   Arabino-3-hexulose-6-P [mcaps_c] + 0.01 mcaps_AH6PI_mcaps_c upper bound [fraction_reaction] -> beta-D-fructofuranose 6-phosphate(2-) [mcaps_c]
   Genes: mcaps_MCA2738 or mcaps_MCA3044 or mcaps_MCA3050

1098. Glucose-6-phosphate isomerase (g6p-A) (mcaps_PGIA_mcaps_c)
   0.01 mcaps_PGIA_mcaps_c upper bound [fraction_reaction] + beta-D-fructofuranose 6-phosphate(2-) [mcaps_c] <-> 0.01 mcaps_PGIA_mcaps_c lower bound [fraction_reaction] + alpha-D-glucose 6-phosphate(2-) [mcaps_c]
   Genes: mcaps_MCA1247

1099. Glucokinase/hexokinase (glc-A) (mcaps_GLUKA_mcaps_c)
   alpha-D-glucose [mcaps_c] + 0.01 mcaps_GLUKA_mcaps_c upper bound [fraction_reaction] + ATP [mcaps_c] <-> 0.01 mcaps_GLUKA_mcaps_c lower bound [fraction_reaction] + ADP [mcaps_c] + alpha-D-glucose 6-phosphate(2-) [mcaps_c] + H(+) [mcaps_c]
   Genes: mcaps_MCA0561

1100. Phosphoglucomutase (mcaps_PGCM_mcaps_c)
   0.01 mcaps_PGCM_mcaps_c upper bound [fraction_reaction] + alpha-D-glucose 6-phosphate(2-) [mcaps_c] <-> 0.01 mcaps_PGCM_mcaps_c lower bound [fraction_reaction] + alpha-D-glucose 1-phosphate(2-) [mcaps_c]
   Genes: mcaps_MCA0607 or mcaps_MCA2782

1101. UTP-glucose-1-phosphate uridylyltransferase (irreversible) (mcaps_GALUi_mcaps_c)
   0.01 mcaps_GALUi_mcaps_c upper bound [fraction_reaction] + alpha-D-glucose 1-phosphate(2-) [mcaps_c] + H(+) [mcaps_c] + UTP (3-) [mcaps_c] -> diphosphate(3-) [mcaps_c] + UDP-D-glucose(2-) [mcaps_c]
   Genes: mcaps_MCA2203

1102. UDPglucose 4-epimerase (mcaps_UDPG4E_mcaps_c)
   0.01 mcaps_UDPG4E_mcaps_c upper bound [fraction_reaction] + UDP-D-glucose(2-) [mcaps_c] -> UDP-alpha-D-galactose [mcaps_c]
   Genes: mcaps_MCA0612 or mcaps_MCA2451

1103. UDPGP (mcaps_UDPGP_mcaps_c)
   0.01 mcaps_UDPGP_mcaps_c upper bound [fraction_reaction] + H2O [mcaps_c] + UDP-D-glucose(2-) [mcaps_c] -> alpha-D-glucose 1-phosphate(2-) [mcaps_c] + 2 H(+) [mcaps_c] + UMP(2-) [mcaps_c]
   Genes: mcaps_MCA0046

1104. Glucose-1-phosphate adenylyltransferase (mcaps_GLGC_mcaps_c)
   0.01 mcaps_GLGC_mcaps_c upper bound [fraction_reaction] + ATP [mcaps_c] + alpha-D-glucose 1-phosphate(2-) [mcaps_c] + H(+) [mcaps_c] -> ADP-D-glucose [mcaps_c] + diphosphate(3-) [mcaps_c]
   Genes: mcaps_MCA1474

1105. Transaldolase (mcaps_TALA_mcaps_c)
   0.01 mcaps_TALA_mcaps_c upper bound [fraction_reaction] + D-erythrose 4-phosphate(2-) [mcaps_c] + beta-D-fructofuranose 6-phosphate(2-) [mcaps_c] -> D-glyceraldehyde 3-phosphate [mcaps_c] + sedoheptulose 7-phosphate(2-) [mcaps_c]
   Genes: mcaps_MCA3045

1106. L-serine hydrolyase (mcaps_SERH_mcaps_c)
   0.01 mcaps_SERH_mcaps_c upper bound [fraction_reaction] + D-glyceraldehyde 3-phosphate [mcaps_c] + H2O [mcaps_c] + L-tryptophan zwitterion [mcaps_c] -> (1S,2R)-1-C-(indol-3-yl)glycerol 3-phosphate(2-) [mcaps_c] + L-serine [mcaps_c]
   Genes: mcaps_MCA2494 or mcaps_MCA2495

1107. D-glyceraldehyde-3-phosphate lyase (mcaps_G3PL_mcaps_c)
   (1S,2R)-1-C-(indol-3-yl)glycerol 3-phosphate(2-) [mcaps_c] + 0.01 mcaps_G3PL_mcaps_c upper bound [fraction_reaction] -> indole [mcaps_c] + D-glyceraldehyde 3-phosphate [mcaps_c]
   Genes: mcaps_MCA2494

1108. Transketolase (mcaps_TKT1_mcaps_c)
   0.01 mcaps_TKT1_mcaps_c lower bound [fraction_reaction] + D-glyceraldehyde 3-phosphate [mcaps_c] + sedoheptulose 7-phosphate(2-) [mcaps_c] -> D-ribose 5-phosphate [mcaps_c] + D-xylulose 5-phosphate(2-) [mcaps_c]
   Genes: mcaps_MCA3040 or mcaps_MCA3046

1109. Phosphopentomutase (mcaps_PPM_mcaps_c)
   alpha-D-ribose 1-phosphate(2-) [mcaps_c] + 0.01 mcaps_PPM_mcaps_c upper bound [fraction_reaction] <-> 0.01 mcaps_PPM_mcaps_c lower bound [fraction_reaction] + D-ribose 5-phosphate [mcaps_c]
   Genes: mcaps_MCA0607 or mcaps_MCA2782

1110. Phosphoribosylpyrophosphate synthetase (mcaps_PRPPS_mcaps_c)
   0.01 mcaps_PRPPS_mcaps_c upper bound [fraction_reaction] + ATP [mcaps_c] + D-ribose 5-phosphate [mcaps_c] -> AMP [mcaps_c] + H(+) [mcaps_c] + 5-phosphoribosyl diphosphate [mcaps_c]
   Genes: mcaps_MCA1056 or mcaps_MCA1716

1111. ATP phosphoribosyltransferase (mcaps_ATPPRT_mcaps_c)
   0.01 mcaps_ATPPRT_mcaps_c upper bound [fraction_reaction] + ATP [mcaps_c] + 5-phosphoribosyl diphosphate [mcaps_c] -> 1-(5-phospho-D-ribosyl)-ATP [mcaps_c] + diphosphate(3-) [mcaps_c]
   Genes: mcaps_MCA1964 or mcaps_MCA1979

1112. Phosphoribosyl-ATP pyrophosphatase (mcaps_PRATPP_mcaps_c)
   0.01 mcaps_PRATPP_mcaps_c upper bound [fraction_reaction] + H2O [mcaps_c] + 1-(5-phospho-D-ribosyl)-ATP [mcaps_c] -> H(+) [mcaps_c] + diphosphate(3-) [mcaps_c] + 1-(5-phosphoribosyl)-5'-AMP [mcaps_c]
   Genes: mcaps_MCA2800

1113. Phosphoribosyl-AMP cyclohydrolase (mcaps_PRAMPC_mcaps_c)
   1-(5-phosphoribosyl)-5'-AMP [mcaps_c] + 0.01 mcaps_PRAMPC_mcaps_c upper bound [fraction_reaction] + H2O [mcaps_c] -> 1-(5-phospho-D-ribosyl)-5-[(5-phospho-D-ribosylamino)methylideneamino]imidazole-4arboxamide(4-) [mcaps_c]
   Genes: mcaps_MCA2801

1114. 1-(5-phosphoribosyl)-5-[(5-phosphoribosylamino)methylideneamino)imidazole-4-carboxamide isomerase (mcaps_PRMICI_mcaps_c)
   0.01 mcaps_PRMICI_mcaps_c upper bound [fraction_reaction] + 1-(5-phospho-D-ribosyl)-5-[(5-phospho-D-ribosylamino)methylideneamino]imidazole-4arboxamide(4-) [mcaps_c] -> 5-[(5-phospho-1-deoxy-D-ribulos-1-ylimino)methylamino]-1-(5-phospho-D-ribosyl)imidazole-4arboxamide [mcaps_c]
   Genes: mcaps_MCA2803 or mcaps_MCA2867

1115. Imidazole-glycerol-3-phosphate synthase (mcaps_IG3PS_mcaps_c)
   5-[(5-phospho-1-deoxy-D-ribulos-1-ylimino)methylamino]-1-(5-phospho-D-ribosyl)imidazole-4arboxamide [mcaps_c] + 0.01 mcaps_IG3PS_mcaps_c upper bound [fraction_reaction] + L-glutamine zwitterion [mcaps_c] -> D-erythro-1-(imidazol-4-yl)glycerol 3-phosphate(2-) [mcaps_c] + 5-amino-1-(5-phospho-D-ribosyl)imidazole-4arboxamide(2-) [mcaps_c] + L-glutamate [mcaps_c] + H(+) [mcaps_c]
   Genes: mcaps_MCA2802 or mcaps_MCA2804

1116. Imidazoleglycerol-phosphate dehydratase (mcaps_IGPDH_mcaps_c)
   0.01 mcaps_IGPDH_mcaps_c upper bound [fraction_reaction] + D-erythro-1-(imidazol-4-yl)glycerol 3-phosphate(2-) [mcaps_c] -> H2O [mcaps_c] + 3-(imidazol-4-yl)-2-oxopropyl phosphate(2-) [mcaps_c]
   Genes: mcaps_MCA2805

1117. Glutamine phosphoribosyldiphosphate amidotransferase (mcaps_GLUPRT_mcaps_c)
   0.01 mcaps_GLUPRT_mcaps_c upper bound [fraction_reaction] + L-glutamine zwitterion [mcaps_c] + H2O [mcaps_c] + 5-phosphoribosyl diphosphate [mcaps_c] -> 5-phosphonato-D-ribosylaminium(1-) [mcaps_c] + L-glutamate [mcaps_c] + diphosphate(3-) [mcaps_c]
   Genes: mcaps_MCA2489

1118. Ribose-5-phosphate isomerase (mcaps_RPI_mcaps_c)
   0.01 mcaps_RPI_mcaps_c upper bound [fraction_reaction] + D-ribose 5-phosphate [mcaps_c] -> D-ribulose 5-phosphate(2-) [mcaps_c]
   Genes: mcaps_MCA0043 or mcaps_MCA0355

1119. Phosphoribulokinase (mcaps_PRUK_mcaps_c)
   0.01 mcaps_PRUK_mcaps_c upper bound [fraction_reaction] + ATP [mcaps_c] + D-ribulose 5-phosphate(2-) [mcaps_c] -> D-ribulose 1,5-bisphosphate(4-) [mcaps_c] + ADP [mcaps_c] + H(+) [mcaps_c]
   Genes: mcaps_MCA3051

1120. Ribulose-bisphosphate carboxylase (mcaps_RBCh_mcaps_c)
   0.01 mcaps_RBCh_mcaps_c upper bound [fraction_reaction] + dioxygen [mcaps_c] + D-ribulose 1,5-bisphosphate(4-) [mcaps_c] -> 2-phosphonatoglycolate(3-) [mcaps_c] + 3-phospho-D-glycerate [mcaps_c] + 2 H(+) [mcaps_c]
   Genes: mcaps_MCA2743 or mcaps_MCA2744

1121. Phosphoglycolate phosphatase (mcaps_PGLYCP_mcaps_c)
   2-phosphonatoglycolate(3-) [mcaps_c] + 0.01 mcaps_PGLYCP_mcaps_c upper bound [fraction_reaction] + H2O [mcaps_c] -> glycolate [mcaps_c] + phosphate [mcaps_c]
   Genes: mcaps_MCA2583

1122. Phosphoketolase (mcaps_PKLi_mcaps_c)
   D-xylulose 5-phosphate(2-) [mcaps_c] + 0.01 mcaps_PKLi_mcaps_c upper bound [fraction_reaction] + phosphate [mcaps_c] -> acetyl phosphate(2-) [mcaps_c] + D-glyceraldehyde 3-phosphate [mcaps_c] + H2O [mcaps_c]
   Genes: mcaps_MCA1587

1123. Transketolase (mcaps_TKT2_mcaps_c)
   0.01 mcaps_TKT2_mcaps_c upper bound [fraction_reaction] + beta-D-fructofuranose 6-phosphate(2-) [mcaps_c] + D-glyceraldehyde 3-phosphate [mcaps_c] -> D-erythrose 4-phosphate(2-) [mcaps_c] + D-xylulose 5-phosphate(2-) [mcaps_c]
   Genes: mcaps_MCA3040 or mcaps_MCA3046

1124. Ribulose 5-phosphate 3-epimerase (mcaps_RPE_mcaps_c)
   0.01 mcaps_RPE_mcaps_c lower bound [fraction_reaction] + D-xylulose 5-phosphate(2-) [mcaps_c] -> D-ribulose 5-phosphate(2-) [mcaps_c]
   Genes: mcaps_MCA2582

1125. Triose-phosphate isomerase (mcaps_TPI_mcaps_c)
   0.01 mcaps_TPI_mcaps_c upper bound [fraction_reaction] + glycerone phosphate [mcaps_c] <-> 0.01 mcaps_TPI_mcaps_c lower bound [fraction_reaction] + D-glyceraldehyde 3-phosphate [mcaps_c]
   Genes: mcaps_MCA0674

1126. Tryptophan synthase (indole) (mcaps_TRPS2_mcaps_c)
   0.01 mcaps_TRPS2_mcaps_c upper bound [fraction_reaction] + indole [mcaps_c] + L-serine [mcaps_c] -> H2O [mcaps_c] + L-tryptophan zwitterion [mcaps_c]
   Genes: mcaps_MCA2495 or mcaps_MCA2494

1127. Phosphatidylserine syntase (mcaps_PSSA_MCi_mcaps_c)
   0.01 mcaps_PSSA_MCi_mcaps_c upper bound [fraction_reaction] + 0.001 CDPdiacylglycerol [mcaps_c] + L-serine [mcaps_c] -> CMP [mcaps_c] + H(+) [mcaps_c] + 0.001 Phosphatidylserine [mcaps_c]
   Genes: mcaps_MCA2273

1128. phosphatidylserine decarboxylase (mcaps_PSD_MCi_mcaps_c)
   0.001 Phosphatidylserine [mcaps_c] + 0.01 mcaps_PSD_MCi_mcaps_c upper bound [fraction_reaction] + H(+) [mcaps_c] -> CO(2) [mcaps_c] + 0.001 Phosphatidylethanolamin [mcaps_c]
   Genes: mcaps_MCA1409

1129. L-serine deaminase (mcaps_SERD_L_mcaps_c)
   0.01 mcaps_SERD_L_mcaps_c upper bound [fraction_reaction] + L-serine [mcaps_c] -> Ammonium [mcaps_c] + pyruvate [mcaps_c]
   Genes: mcaps_MCA0354

1130. PPDK (mcaps_PPDK_mcaps_c)
   0.01 mcaps_PPDK_mcaps_c upper bound [fraction_reaction] + ATP [mcaps_c] + phosphate [mcaps_c] + pyruvate [mcaps_c] -> AMP [mcaps_c] + H(+) [mcaps_c] + phosphoenolpyruvate [mcaps_c] + diphosphate(3-) [mcaps_c]
   Genes: mcaps_MCA3020

1131. 3-phosphoshikimate 1-carboxyvinyltransferase (mcaps_PSCVT_mcaps_c)
   3-phosphoshikimate [mcaps_c] + 0.01 mcaps_PSCVT_mcaps_c upper bound [fraction_reaction] + phosphoenolpyruvate [mcaps_c] -> 5-O-(1arboxylatovinyl)-3-phosphonatoshikimate [mcaps_c] + phosphate [mcaps_c]
   Genes: mcaps_MCA1415

1132. Chorismate synthase (mcaps_CHORS_mcaps_c)
   5-O-(1arboxylatovinyl)-3-phosphonatoshikimate [mcaps_c] + 0.01 mcaps_CHORS_mcaps_c upper bound [fraction_reaction] -> chorismate(2-) [mcaps_c] + phosphate [mcaps_c]
   Genes: mcaps_MCA0702

1133. Chorismate mutase (mcaps_CHORM_mcaps_c)
   0.01 mcaps_CHORM_mcaps_c upper bound [fraction_reaction] + chorismate(2-) [mcaps_c] <-> prephenate [mcaps_c] + 0.01 mcaps_CHORM_mcaps_c lower bound [fraction_reaction]
   Genes: mcaps_MCA1418

1134. Chorismate pyruvate lyase (mcaps_CHRPL_mcaps_c)
   0.01 mcaps_CHRPL_mcaps_c upper bound [fraction_reaction] + chorismate(2-) [mcaps_c] -> 4-hydroxybenzoate [mcaps_c] + pyruvate [mcaps_c]
   Genes: mcaps_MCA1335

1135. Pyruvate kinase (mcaps_PYK_mcaps_c)
   0.01 mcaps_PYK_mcaps_c upper bound [fraction_reaction] + ADP [mcaps_c] + H(+) [mcaps_c] + phosphoenolpyruvate [mcaps_c] -> ATP [mcaps_c] + pyruvate [mcaps_c]
   Genes: mcaps_MCA2597 or mcaps_MCA2886

1136. UDP-N-acetylglucosamine 1-carboxyvinyltransferase (mcaps_UAGCVT_mcaps_c)
   0.01 mcaps_UAGCVT_mcaps_c upper bound [fraction_reaction] + phosphoenolpyruvate [mcaps_c] + UDP-N-acetyl-alpha-D-glucosamine(2-) [mcaps_c] -> UDP-N-acetyl-3-O-(1arboxylatovinyl)-alpha-D-glucosamine [mcaps_c] + phosphate [mcaps_c]
   Genes: mcaps_MCA1965

1137. UDP-N-acetylenolpyruvoylglucosamine reductase (mcaps_UAPGR_mcaps_c)
   0.01 mcaps_UAPGR_mcaps_c upper bound [fraction_reaction] + H(+) [mcaps_c] + NADPH [mcaps_c] + UDP-N-acetyl-3-O-(1arboxylatovinyl)-alpha-D-glucosamine [mcaps_c] -> NADP(+) [mcaps_c] + UDP-N-acetyl-alpha-D-muramate [mcaps_c]
   Genes: mcaps_MCA2427

1138. Sedoheptulose 7-phosphate isomerase (mcaps_S7PI_mcaps_c)
   0.01 mcaps_S7PI_mcaps_c upper bound [fraction_reaction] + sedoheptulose 7-phosphate(2-) [mcaps_c] <-> 0.01 mcaps_S7PI_mcaps_c lower bound [fraction_reaction] + D-glycero-beta-D-manno-heptose 7-phosphate [mcaps_c]
   Genes: mcaps_MCA0183

1139. D-glycero-D-manno-heptose 7-phosphate kinase (mcaps_GMHEPK_mcaps_c)
   D-glycero-beta-D-manno-heptose 7-phosphate [mcaps_c] + 0.01 mcaps_GMHEPK_mcaps_c upper bound [fraction_reaction] + ATP [mcaps_c] -> D-glycero-beta-D-manno-heptose 1,7-bisphosphate [mcaps_c] + ADP [mcaps_c] + H(+) [mcaps_c]
   Genes: mcaps_MCA1736

1140. D-glycero-D-manno-heptose 1,7-bisphosphate phosphatase (mcaps_GMHEPPA_mcaps_c)
   0.01 mcaps_GMHEPPA_mcaps_c upper bound [fraction_reaction] + D-glycero-beta-D-manno-heptose 1,7-bisphosphate [mcaps_c] + H2O [mcaps_c] -> D-glycero-beta-D-manno-heptose 1-phosphate [mcaps_c] + phosphate [mcaps_c]
   Genes: mcaps_MCA2051

1141. D-glycero-D-manno-hepose 1-phosphate adenyltransferase (mcaps_GMHEPAT_mcaps_c)
   D-glycero-beta-D-manno-heptose 1-phosphate [mcaps_c] + 0.01 mcaps_GMHEPAT_mcaps_c upper bound [fraction_reaction] + ATP [mcaps_c] + H(+) [mcaps_c] -> ADP-D-glycero-D-manno-heptose(2-) [mcaps_c] + diphosphate(3-) [mcaps_c]
   Genes: mcaps_MCA1736

1142. ADP-D-glycero-D-manno-heptose epimerase (mcaps_AGMHE_GAPFILLING_mcaps_c)
   ADP-D-glycero-D-manno-heptose(2-) [mcaps_c] + 0.01 mcaps_AGMHE_GAPFILLING_mcaps_c upper bound [fraction_reaction] <-> ADP-L-glycero-D-manno-heptose [mcaps_c] + 0.01 mcaps_AGMHE_GAPFILLING_mcaps_c lower bound [fraction_reaction]

1143. Ubiquinol-cytochrome c oxidoreductase Complex III (mcaps_CYOR_q8ppi)
   2 ferrocytochrome c [mcaps_p] + Ubiquinone-8 [mcaps_im] + 0.01 mcaps_CYOR_q8ppi lower bound [fraction_reaction] + 4 H(+) [mcaps_p] -> 2 ferricytochrome c [mcaps_p] + 2 H(+) [mcaps_c] + Ubiquinol-8 [mcaps_im]
   Genes: mcaps_MCA1960_c and mcaps_MCA1961_c and mcaps_MCA1962 and mcaps_MCA2405

1144. cytochrome cbd terminal oxidase - Complex IV (mcaps_CYTCBDipp)
   0.01 mcaps_CYTCBDipp upper bound [fraction_reaction] + 4 ferrocytochrome c [mcaps_p] + 8 H(+) [mcaps_c] + dioxygen [mcaps_c] -> 4 ferricytochrome c [mcaps_p] + 2 H2O [mcaps_c] + 4 H(+) [mcaps_p]
   Genes: mcaps_MCA1185 and mcaps_MCA1186 and mcaps_MCA1187

1145. Diffusion H2O between Periplasm and Cytosol (mcaps_O2tpp)
   0.01 mcaps_O2tpp upper bound [fraction_reaction] + dioxygen [mcaps_p] <-> 0.01 mcaps_O2tpp lower bound [fraction_reaction] + dioxygen [mcaps_c]

1146. ASPO1 (mcaps_ASPO1_mcaps_c)
   0.01 mcaps_ASPO1_mcaps_c upper bound [fraction_reaction] + L-aspartate(1-) [mcaps_c] + H2O [mcaps_c] + dioxygen [mcaps_c] -> hydrogen peroxide [mcaps_c] + Ammonium [mcaps_c] + oxaloacetate [mcaps_c]
   Genes: mcaps_MCA1472

1147. L-aspartate oxidase (mcaps_ASPO6_mcaps_c)
   0.01 mcaps_ASPO6_mcaps_c upper bound [fraction_reaction] + L-aspartate(1-) [mcaps_c] + dioxygen [mcaps_c] -> hydrogen peroxide [mcaps_c] + H(+) [mcaps_c] + Iminoaspartate [mcaps_c]
   Genes: mcaps_MCA1472

1148. Quinolinate synthase (mcaps_QULNS_mcaps_c)
   0.01 mcaps_QULNS_mcaps_c upper bound [fraction_reaction] + glycerone phosphate [mcaps_c] + Iminoaspartate [mcaps_c] -> 2 H2O [mcaps_c] + phosphate [mcaps_c] + quinolinate(2-) [mcaps_c]
   Genes: mcaps_MCA0376

1149. DORNOp (mcaps_DORNOp_mcaps_c)
   D-ornithinium(1+) [mcaps_c] + 0.01 mcaps_DORNOp_mcaps_c upper bound [fraction_reaction] + H2O [mcaps_c] + dioxygen [mcaps_c] -> 5-amino-2-oxopentanoic acid zwitterion [mcaps_c] + hydrogen peroxide [mcaps_c] + Ammonium [mcaps_c]
   Genes: mcaps_MCA0106

1150. Squalene monooxygenase (mcaps_SMO_mcaps_c)
   0.01 mcaps_SMO_mcaps_c upper bound [fraction_reaction] + H(+) [mcaps_c] + NADPH [mcaps_c] + dioxygen [mcaps_c] + squalene [mcaps_c] -> S Squalene 2 3 epoxide [mcaps_c] + H2O [mcaps_c] + NADP(+) [mcaps_c]

1151. Lanosterol synthase (mcaps_LNSTLS_mcaps_c)
   S Squalene 2 3 epoxide [mcaps_c] + 0.01 mcaps_LNSTLS_mcaps_c upper bound [fraction_reaction] <-> 0.01 mcaps_LNSTLS_mcaps_c lower bound [fraction_reaction] + lanosterol [mcaps_c]

1152. 5 10 methylenetetrahydrofolatereductase  NADPH (mcaps_MTHFR3_mcaps_c)
   0.01 mcaps_MTHFR3_mcaps_c upper bound [fraction_reaction] + 2 H(+) [mcaps_c] + (6R)-5,10-methylenetetrahydrofolate [mcaps_c] + NADPH [mcaps_c] -> 5-methyltetrahydrofolate(2-) [mcaps_c] + NADP(+) [mcaps_c]
   Genes: mcaps_MCA0137

1153. Thymidylate synthase (mcaps_TMDS_mcaps_c)
   0.01 mcaps_TMDS_mcaps_c upper bound [fraction_reaction] + dUMP [mcaps_c] + (6R)-5,10-methylenetetrahydrofolate [mcaps_c] -> dihydrofolate(2-) [mcaps_c] + dTMP [mcaps_c]
   Genes: mcaps_MCA2728

1154. DTMP kinase (mcaps_DTMPK_mcaps_c)
   dTMP [mcaps_c] + 0.01 mcaps_DTMPK_mcaps_c upper bound [fraction_reaction] + ATP [mcaps_c] -> dTDP [mcaps_c] + ADP [mcaps_c]
   Genes: mcaps_MCA1996

1155. 5'-nucleotidase (dTMP) (mcaps_NTD5_mcaps_c)
   0.01 mcaps_NTD5_mcaps_c upper bound [fraction_reaction] + dTMP [mcaps_c] + H2O [mcaps_c] -> thymidine [mcaps_c] + phosphate [mcaps_c]
   Genes: mcaps_MCA0448 or mcaps_MCA0827 or mcaps_MCA1322 or mcaps_MCA2418

1156. Thymidine phosphorylase (mcaps_TMDPP_mcaps_c)
   0.01 mcaps_TMDPP_mcaps_c upper bound [fraction_reaction] + phosphate [mcaps_c] + thymidine [mcaps_c] -> thymine [mcaps_c] + 2-deoxy-alpha-D-ribose 1-phosphate(2-) [mcaps_c]
   Genes: mcaps_MCA1717

1157. Pantothenate synthase (mcaps_PANTS_mcaps_c)
   0.01 mcaps_PANTS_mcaps_c upper bound [fraction_reaction] + beta-alanine zwitterion [mcaps_c] + ATP [mcaps_c] + (R)-pantoate [mcaps_c] -> (R)-pantothenate [mcaps_c] + AMP [mcaps_c] + H(+) [mcaps_c] + diphosphate(3-) [mcaps_c]
   Genes: mcaps_MCA2315

1158. Pantothenate kinase (mcaps_PNTK_mcaps_c)
   0.01 mcaps_PNTK_mcaps_c upper bound [fraction_reaction] + ATP [mcaps_c] + (R)-pantothenate [mcaps_c] -> (R)-4'-phosphopantothenate [mcaps_c] + ADP [mcaps_c] + H(+) [mcaps_c]
   Genes: mcaps_MCA1780

1159. Lactoylglutathione lyase (mcaps_LGTHL_mcaps_c)
   methylglyoxal [mcaps_c] + 0.01 mcaps_LGTHL_mcaps_c upper bound [fraction_reaction] + glutathione [mcaps_c] -> (R)-S-lactoylglutathionate(1-) [mcaps_c]
   Genes: mcaps_MCA1648

1160. Phosphoadenylyl-sulfate reductase (thioredoxin) (mcaps_PAPSR_mcaps_c)
   0.01 mcaps_PAPSR_mcaps_c upper bound [fraction_reaction] + 3'-phosphoadenosine-5'-phosphosulfate [mcaps_c] + thioredoxin [mcaps_c] -> 2 H(+) [mcaps_c] + adenosine 3',5'-bisphosphate [mcaps_c] + HSO(3)(-) [mcaps_c] + thioredoxin disulfide [mcaps_c]
   Genes: mcaps_MCA2468

1161. 3,5-bisphosphate nucleotidase (mcaps_BPNT_mcaps_c)
   0.01 mcaps_BPNT_mcaps_c upper bound [fraction_reaction] + H2O [mcaps_c] + adenosine 3',5'-bisphosphate [mcaps_c] -> AMP [mcaps_c] + phosphate [mcaps_c]
   Genes: mcaps_MCA2983

1162. Sulfite reductase  NADPH2 (mcaps_SULR_mcaps_c)
   0.01 mcaps_SULR_mcaps_c upper bound [fraction_reaction] + 5 H(+) [mcaps_c] + 3 NADPH [mcaps_c] + HSO(3)(-) [mcaps_c] -> 3 H2O [mcaps_c] + hydrogen sulfide [mcaps_c] + 3 NADP(+) [mcaps_c]
   Genes: mcaps_MCA0431 or mcaps_MCA2059

1163. Ribonucleoside-diphosphate reductase (ADP) (mcaps_RNDR1_mcaps_c)
   0.01 mcaps_RNDR1_mcaps_c upper bound [fraction_reaction] + ADP [mcaps_c] + thioredoxin [mcaps_c] -> dADP [mcaps_c] + H2O [mcaps_c] + thioredoxin disulfide [mcaps_c]
   Genes: mcaps_MCA1634 or mcaps_MCA1637 or mcaps_MCA2543

1164. Deoxyadenylate kinase (mcaps_DADK_mcaps_c)
   dAMP [mcaps_c] + 0.01 mcaps_DADK_mcaps_c upper bound [fraction_reaction] + ATP [mcaps_c] <-> dADP [mcaps_c] + 0.01 mcaps_DADK_mcaps_c lower bound [fraction_reaction] + ADP [mcaps_c]
   Genes: mcaps_MCA2066

1165. Nucleoside-diphosphate kinase (ATP:dADP) (mcaps_NDPK8_mcaps_c)
   0.01 mcaps_NDPK8_mcaps_c upper bound [fraction_reaction] + ATP [mcaps_c] + dADP [mcaps_c] -> ADP [mcaps_c] + dATP [mcaps_c]
   Genes: mcaps_MCA2886 or mcaps_MCA2597

1166. Ribonucleoside-diphosphate reductase (CDP) (mcaps_RNDR3_mcaps_c)
   0.01 mcaps_RNDR3_mcaps_c upper bound [fraction_reaction] + CDP [mcaps_c] + thioredoxin [mcaps_c] -> dCDP [mcaps_c] + H2O [mcaps_c] + thioredoxin disulfide [mcaps_c]
   Genes: mcaps_MCA1634 or mcaps_MCA1637 or mcaps_MCA2543

1167. NDP6 (mcaps_NDP6_mcaps_c)
   0.01 mcaps_NDP6_mcaps_c upper bound [fraction_reaction] + dCDP [mcaps_c] + H2O [mcaps_c] <-> 0.01 mcaps_NDP6_mcaps_c lower bound [fraction_reaction] + dCMP(2-) [mcaps_c] + H(+) [mcaps_c] + phosphate [mcaps_c]
   Genes: mcaps_MCA1414

1168. Cytidylate kinase (dCMP) (mcaps_CYTK2_mcaps_c)
   dCMP(2-) [mcaps_c] + 0.01 mcaps_CYTK2_mcaps_c upper bound [fraction_reaction] + ATP [mcaps_c] -> dCDP [mcaps_c] + ADP [mcaps_c]
   Genes: mcaps_MCA1414

1169. Nucleoside-diphosphate kinase (ATP:dCDP) (mcaps_NDPK7_mcaps_c)
   0.01 mcaps_NDPK7_mcaps_c upper bound [fraction_reaction] + ATP [mcaps_c] + dCDP [mcaps_c] <-> 0.01 mcaps_NDPK7_mcaps_c lower bound [fraction_reaction] + ADP [mcaps_c] + dCTP(3-) [mcaps_c]
   Genes: mcaps_MCA2886

1170. DCTP deaminase (mcaps_DCTPD_mcaps_c)
   0.01 mcaps_DCTPD_mcaps_c upper bound [fraction_reaction] + dCTP(3-) [mcaps_c] + H2O [mcaps_c] + H(+) [mcaps_c] -> dUTP(3-) [mcaps_c] + Ammonium [mcaps_c]
   Genes: mcaps_MCA0053

1171. Nucleoside-diphosphate kinase (ATP:dUDP) (mcaps_NDPK6_mcaps_c)
   dUDP [mcaps_c] + 0.01 mcaps_NDPK6_mcaps_c upper bound [fraction_reaction] + ATP [mcaps_c] <-> 0.01 mcaps_NDPK6_mcaps_c lower bound [fraction_reaction] + ADP [mcaps_c] + dUTP(3-) [mcaps_c]
   Genes: mcaps_MCA2886

1172. 5'-nucleotidase (dCMP) (mcaps_NTD3_mcaps_c)
   0.01 mcaps_NTD3_mcaps_c upper bound [fraction_reaction] + dCMP(2-) [mcaps_c] + H2O [mcaps_c] -> 2'-deoxycytidine [mcaps_c] + phosphate [mcaps_c]
   Genes: mcaps_MCA0448 or mcaps_MCA0827 or mcaps_MCA1322 or mcaps_MCA2418

1173. Ribonucleoside-diphosphate reductase (UDP) (mcaps_RNDR4_mcaps_c)
   0.01 mcaps_RNDR4_mcaps_c upper bound [fraction_reaction] + thioredoxin [mcaps_c] + UDP [mcaps_c] -> dUDP [mcaps_c] + H2O [mcaps_c] + thioredoxin disulfide [mcaps_c]
   Genes: mcaps_MCA1634 or mcaps_MCA1637 or mcaps_MCA2543

1174. URIDK2m (mcaps_URIDK2m_mcaps_c)
   0.01 mcaps_URIDK2m_mcaps_c upper bound [fraction_reaction] + ATP [mcaps_c] + dUMP [mcaps_c] <-> 0.01 mcaps_URIDK2m_mcaps_c lower bound [fraction_reaction] + ADP [mcaps_c] + dUDP [mcaps_c]
   Genes: mcaps_MCA1996

1175. Mannose 1 phosphate guanylyltransferase (mcaps_MAN1PT_mcaps_c)
   alpha-D-mannose 1-phosphate(2-) [mcaps_c] + 0.01 mcaps_MAN1PT_mcaps_c upper bound [fraction_reaction] + GTP [mcaps_c] + H(+) [mcaps_c] -> GDP-alpha-D-mannose [mcaps_c] + diphosphate(3-) [mcaps_c]
   Genes: mcaps_MCA2033

1176. alpha-ribazole exchange (mcaps_DM_rdmbzi_mcaps_c)
   0.01 mcaps_DM_rdmbzi_mcaps_c upper bound [fraction_reaction] + alpha-ribazole [mcaps_c] ->